Cardiolipin Biosynthesis CL(16:0/16:0/i-17:0/18:0) (SMP0664049)

Organism: Rattus norvegicus
Category: Metabolite Pathway / Metabolic
Propagated by homology from SMP0223534

Summary:
Cardiolipin (CL) is an important component of the inner mitochondrial membrane where it constitutes about 20% of the total lipid composition. It is essential for the optimal function of numerous enzymes that are involved in mitochondrial energy metabolism (Wikipedia). Cardiolipin biosynthesis occurs mainly in the mitochondria, but there also exists an alternative synthesis route for CDP-diacylglycerol that takes place in the endoplasmic reticulum. This second route may supplement this pathway. All membrane-localized enzymes are coloured dark green in the image. First, dihydroxyacetone phosphate (or glycerone phosphate) from glycolysis is used by the cytosolic enzyme glycerol-3-phosphate dehydrogenase [NAD(+)] to synthesize sn-glycerol 3-phosphate. Second, the mitochondrial outer membrane enzyme glycerol-3-phosphate acyltransferase esterifies an acyl-group to the sn-1 position of sn-glycerol 3-phosphate to form 1-acyl-sn-glycerol 3-phosphate (lysophosphatidic acid or LPA). Third, the enzyme 1-acyl-sn-glycerol-3-phosphate acyltransferase converts LPA into phosphatidic acid (PA or 1,2-diacyl-sn-glycerol 3-phosphate) by esterifying an acyl-group to the sn-2 position of the glycerol backbone. PA is then transferred to the inner mitochondrial membrane to continue cardiolipin synthesis. Fourth, magnesium-dependent phosphatidate cytidylyltransferase catalyzes the conversion of PA into CDP-diacylglycerol. Fifth, CDP-diacylglycerol--glycerol-3-phosphate 3-phosphatidyltransferase synthesizes phosphatidylglycerophosphate (PGP). Sixth, phosphatidylglycerophosphatase and protein-tyrosine phosphatase dephosphorylates PGP to form phosphatidylglycerol (PG). Last, cardiolipin synthase catalyzes the synthesis of cardiolipin by transferring a phosphatidyl group from a second CDP-diacylglycerol to PG. It requires a divalent metal cation cofactor.

References:
PMID 15057822, PMID 22673903, PMID 15489334, PMID 15632090